bin31_IDBA_re-assembly_contigs.fa_assembly.RAST.mdl (vicru93/Community-scale-metabolic-modelling-in-AD): Nicotinate and nicotinamide metabolism
Organism: an organism or community that the file does not name
13 reactions and 34 genes.
The model file names no subsystems; reactions are grouped by the subsystem or pathway that their identifiers have in BiGG, VMH, KEGG or MetaCyc, so a group may be only a fragment of its pathway.

1. Nicotinamide ribonucleotide phosphohydrolase (rxn01670_c0), EC 3.1.3.5
   H2O + Nicotinamide ribonucleotide -> Phosphate + N-Ribosylnicotinamide  (cytosol)
   Genes: bin31_IDBA_re-assembly_contigs.fa_assembly.RAST.CDS.1529 and bin31_IDBA_re-assembly_contigs.fa_assembly.RAST.CDS.1837_mRNA and bin31_IDBA_re-assembly_contigs.fa_assembly.RAST.CDS.1529_mRNA and bin31_IDBA_re-assembly_contigs.fa_assembly.RAST.CDS.471 and bin31_IDBA_re-assembly_contigs.fa_assembly.RAST.CDS.471_mRNA and bin31_IDBA_re-assembly_contigs.fa_assembly.RAST.CDS.685 and bin31_IDBA_re-assembly_contigs.fa_assembly.RAST.CDS.1837 and bin31_IDBA_re-assembly_contigs.fa_assembly.RAST.CDS.685_mRNA

2. Nicotinamide-D-ribonucleotide amidohydrolase (rxn01669_c0), EC 3.5.1.42
   H2O + Nicotinamide ribonucleotide <-> NH3 + Nicotinate ribonucleotide  (cytosol)
   Genes: bin31_IDBA_re-assembly_contigs.fa_assembly.RAST.CDS.992_mRNA and bin31_IDBA_re-assembly_contigs.fa_assembly.RAST.CDS.992

3. Nicotinate D-ribonucleotide phosphohydrolase (rxn02400_c0), EC 3.1.3.5
   H2O + Nicotinate ribonucleotide -> Phosphate + Nicotinate D-ribonucleoside  (cytosol)
   Genes: (bin31_IDBA_re-assembly_contigs.fa_assembly.RAST.CDS.1529 and bin31_IDBA_re-assembly_contigs.fa_assembly.RAST.CDS.1837_mRNA and bin31_IDBA_re-assembly_contigs.fa_assembly.RAST.CDS.1529_mRNA and bin31_IDBA_re-assembly_contigs.fa_assembly.RAST.CDS.471 and bin31_IDBA_re-assembly_contigs.fa_assembly.RAST.CDS.471_mRNA and bin31_IDBA_re-assembly_contigs.fa_assembly.RAST.CDS.685 and bin31_IDBA_re-assembly_contigs.fa_assembly.RAST.CDS.1837 and bin31_IDBA_re-assembly_contigs.fa_assembly.RAST.CDS.685_mRNA) or (bin31_IDBA_re-assembly_contigs.fa_assembly.RAST.CDS.598 and bin31_IDBA_re-assembly_contigs.fa_assembly.RAST.CDS.1055_mRNA and bin31_IDBA_re-assembly_contigs.fa_assembly.RAST.CDS.1512 and bin31_IDBA_re-assembly_contigs.fa_assembly.RAST.CDS.598_mRNA and bin31_IDBA_re-assembly_contigs.fa_assembly.RAST.CDS.1512_mRNA and bin31_IDBA_re-assembly_contigs.fa_assembly.RAST.CDS.1055)

4. ATP:nicotinamide-nucleotide adenylyltransferase (rxn02155_c0), EC 2.7.7.1, 2.7.7.18
   ATP + Nicotinate ribonucleotide <-> PPi + Deamido-NAD  (cytosol)
   Genes: bin31_IDBA_re-assembly_contigs.fa_assembly.RAST.CDS.1025 and bin31_IDBA_re-assembly_contigs.fa_assembly.RAST.CDS.1025_mRNA

5. deamido-NAD+:ammonia ligase (AMP-forming) (rxn00138_c0), EC 6.3.1.5, 6.3.5.1
   ATP + NH3 + Deamido-NAD -> NAD + PPi + AMP + 2 H+  (cytosol)
   Genes: bin31_IDBA_re-assembly_contigs.fa_assembly.RAST.CDS.1543_mRNA and bin31_IDBA_re-assembly_contigs.fa_assembly.RAST.CDS.1644_mRNA and bin31_IDBA_re-assembly_contigs.fa_assembly.RAST.CDS.1644 and bin31_IDBA_re-assembly_contigs.fa_assembly.RAST.CDS.1543

6. Nicotinate D-ribonucleotide:diphosphate phosphoribosyltransferase (rxn01265_c0), EC 2.4.2.11
   PPi + Nicotinate ribonucleotide <-> PRPP + Niacin  (cytosol)
   Genes: bin31_IDBA_re-assembly_contigs.fa_assembly.RAST.CDS.426 and bin31_IDBA_re-assembly_contigs.fa_assembly.RAST.CDS.426_mRNA

7. Nicotinate-nucleotide:pyrophosphate phosphoribosyltransferase (carboxylating) (rxn02402_c0), EC 2.4.2.19
   H+ + PRPP + Quinolinate -> CO2 + PPi + Nicotinate ribonucleotide  (cytosol)
   Genes: bin31_IDBA_re-assembly_contigs.fa_assembly.RAST.CDS.482_mRNA and bin31_IDBA_re-assembly_contigs.fa_assembly.RAST.CDS.482

8. nicotinic acid mononucleotide pyrophosphorylase (rxn08981_c0), EC 2.4.2.11, 6.3.4.21
   H2O + ATP + PRPP + Niacin -> ADP + Phosphate + PPi + H+ + Nicotinate ribonucleotide  (cytosol)
   Genes: bin31_IDBA_re-assembly_contigs.fa_assembly.RAST.CDS.426 and bin31_IDBA_re-assembly_contigs.fa_assembly.RAST.CDS.426_mRNA

9. Nicotinamide amidohydrolase (rxn00938_c0), EC 3.5.1.19, 3.5.1.4
   H2O + Nicotinamide -> NH3 + Niacin  (cytosol)
   Genes: bin31_IDBA_re-assembly_contigs.fa_assembly.RAST.CDS.2165 and bin31_IDBA_re-assembly_contigs.fa_assembly.RAST.CDS.2165_mRNA

10. ATP:nicotinamide-nucleotide adenylyltransferase (rxn00105_c0), EC 2.7.7.1, 2.7.7.18
   ATP + Nicotinamide ribonucleotide -> NAD + PPi  (cytosol)
   Genes: bin31_IDBA_re-assembly_contigs.fa_assembly.RAST.CDS.1025 and bin31_IDBA_re-assembly_contigs.fa_assembly.RAST.CDS.1025_mRNA

11. ATP:NAD+ 2'-phosphotransferase (rxn00077_c0), EC 2.7.1.23
   ATP + NAD <-> NADP + ADP + H+  (cytosol)
   Genes: bin31_IDBA_re-assembly_contigs.fa_assembly.RAST.CDS.1927 and bin31_IDBA_re-assembly_contigs.fa_assembly.RAST.CDS.1927_mRNA and bin31_IDBA_re-assembly_contigs.fa_assembly.RAST.CDS.748 and bin31_IDBA_re-assembly_contigs.fa_assembly.RAST.CDS.748_mRNA

12. L-aspartate:NADP+ oxidoreductase (deaminating) (rxn05117_c0), EC 1.4.1.21
   NADP + L-Aspartate -> NADPH + 2 H+ + Iminoaspartate  (cytosol)

13. glycerone phosphate:iminosuccinate alkyltransferase (cyclizing) (rxn02988_c0), EC 2.5.1.72
   Glycerone-phosphate + Iminoaspartate -> 2 H2O + Phosphate + Quinolinate  (cytosol)
   Genes: bin31_IDBA_re-assembly_contigs.fa_assembly.RAST.CDS.1065 and bin31_IDBA_re-assembly_contigs.fa_assembly.RAST.CDS.1065_mRNA